One subsystem of AGORA2 Edwardsiella tarda ATCC 23685, a genome-scale metabolic model of Edwardsiella tarda ATCC 23685, version 2.01: 14 reactions and 19 genes.

1. N-Acetylneuraminate lyase, EC 4.1.3.3
   N-acetylneuraminate => N-acetyl-D-mannosamine + Pyruvate  (cytosol)
   Genes: (500638.3.peg.1001 and 500638.3.peg.1002) or 500638.3.peg.1030
   Rhea 23299; KEGG R01811; MetaNetX MNXR95296

2. N-Acetyl-D-Mannosamine Kinase, EC 2.7.1.60
   N-acetyl-D-mannosamine + ATP => N-acetyl-D-mannosamine 6-phosphate(2-) + ADP + proton  (cytosol)
   Genes: 500638.3.peg.428 or 500638.3.peg.999
   Rhea 25256; KEGG R02705; MetaNetX MNXR95805

3. N-acetylmannosamine 6-phosphate epimerase, EC 5.1.3.9
   N-acetyl-D-mannosamine 6-phosphate(2-) <=> N-acetyl-D-glucosamine 6-phosphate(2-)  (cytosol)
   Genes: 500638.3.peg.429
   MetaNetX MNXR81674

4. N-Acetylglucosamine-6-Phosphate Deacetylase, EC 3.5.1.25
   N-acetyl-D-glucosamine 6-phosphate(2-) + Water => Acetate + D-Glucosamine 6-phosphate  (cytosol)
   Genes: 500638.3.peg.1690 or 500638.3.peg.1782
   Rhea 22939; KEGG R02059; MetaNetX MNXR95528

5. Glucosamine-6-Phosphate Deaminase, EC 3.5.99.6
   D-Glucosamine 6-phosphate + Water => D-Fructose 6-phosphate + Ammonium  (cytosol)
   Genes: 500638.3.peg.1781
   Rhea 12175; KEGG R00765; MetaNetX MNXR99905

6. Glutamine-Fructose-6-Phosphate Transaminase, EC 2.6.1.16
   D-Fructose 6-phosphate + L-glutamine => D-Glucosamine 6-phosphate + L-glutamate  (cytosol)
   Genes: 500638.3.2996.peg
   MetaNetX MNXR100107

7. UDP-N-acetyl-D-glucosamine 2-epimerase (Hydrolysis), EC 3.2.1.183, 5.1.3.14, 5.1.3.7
   Water + UDP-N-acetyl-alpha-D-glucosamine(2-) <=> N-acetyl-D-mannosamine + proton + UDP  (cytosol)
   Genes: 500638.3.peg.2837
   KEGG R00414; MetaNetX MNXR105025

8. Hexosaminidase, EC 3.2.1.52
   N,N-diacetylchitobiose + Water <=> 2 N-acetyl-D-glucosamine  (cytosol)
   Genes: 500638.3.peg.1775
   MetaNetX MNXR5635

9. UDP-N-Acetylglucosamine Diphosphorylase, EC 2.7.7.23
   N-Acetyl-D-glucosamine 1-phosphate + proton + UTP => Diphosphate + UDP-N-acetyl-alpha-D-glucosamine(2-)  (cytosol)
   Genes: 500638.3.2997_5_4.peg
   MetaNetX MNXR105033

10. UDP-N-acetylglucosamine 2-epimerase, EC 5.1.3.14
   UDP-N-acetyl-alpha-D-glucosamine(2-) <=> UDP-N-acetyl-D-mannosamine  (cytosol)
   Genes: 500638.3.peg.2837
   MetaNetX MNXR55976

11. UDP-N-acetyl-D-mannosamine oxidoreductase, EC 1.1.1.336
   Water + 2 Nicotinamide adenine dinucleotide + UDP-N-acetyl-D-mannosamine => 3 proton + 2 Nicotinamide adenine dinucleotide - reduced + UDP-N-acetyl-D-mannosaminouronate  (cytosol)
   Genes: 500638.3.peg.2838
   MetaNetX MNXR55975

12. UDP-N-Acetylglucosamine 4-Epimerase, EC 5.1.3.7
   UDP-N-acetyl-alpha-D-glucosamine(2-) <=> UDP-N-acetyl-D-galactosamine(2-)  (cytosol)
   Genes: 500638.3.peg.1720 or 500638.3.peg.2179 or 500638.3.peg.2182
   MetaNetX MNXR55978

13. UDP-N-acetylglucosamine acyltransferase, EC 2.3.1.129
   (R)-3-Hydroxytetradecanoyl-[acyl-carrier protein] + UDP-N-acetyl-alpha-D-glucosamine(2-) <=> acyl carrier protein + UDP-3-O-(3-hydroxytetradecanoyl)-N-acetylglucosamine  (cytosol)
   Genes: 500638.3.peg.2536
   MetaNetX MNXR38095

14. UDP-N-acetylglucosamine 1-carboxyvinyltransferase (EC 2.5.1.7)
   Phosphoenolpyruvate + UDP-N-acetyl-alpha-D-glucosamine(2-) <=> hydrogenphosphate + UDP-N-acetyl-3-O-(1-carboxyvinyl)-D-glucosamine  (cytosol)
   Genes: 500638.3.peg.418
   MetaNetX MNXR55980

Subsystem: Aminosugar metabolism